A KEGG organism pathway
Organism: Achromobacter xylosoxidans NCTC10807 (Prokaryotes > Bacteria > Betaproteobacteria > Achromobacter)
Derived from the reference map by orthology, which does not show that the pathway is active here.

[Reaction sequence 1 (genes listed for only part of it)]
(1) Tetrahydrofolate <=> 5,10-Methylenetetrahydrofolate. 5,10-Methylenetetrahydrofolate + Glycine + H2O <=> Tetrahydrofolate + L-Serine (R00945, EC 2.1.2.1). Catalysed by glycine hydroxymethyltransferase: glyA2 (ERS451415_00682).
(2) 5,10-Methylenetetrahydrofolate <=> 5,10-Methenyltetrahydrofolate. 5,10-Methylenetetrahydrofolate + NADP+ <=> 5,10-Methenyltetrahydrofolate + NADPH (R01220, EC 1.5.1.5). Catalysed by methylenetetrahydrofolate dehydrogenase (NADP+) / methenyltetrahydrofolate cyclohydrolase: folD (ERS451415_02397).
(3) 5,10-Methenyltetrahydrofolate <=> 10-Formyltetrahydrofolate. 5,10-Methenyltetrahydrofolate + H2O <=> 10-Formyltetrahydrofolate + H+ (R01655, EC 3.5.4.9). Catalysed by methylenetetrahydrofolate dehydrogenase (NADP+) / methenyltetrahydrofolate cyclohydrolase: folD.
(4) 10-Formyltetrahydrofolate <=> Tetrahydrofolate. Reaction R00943. No gene is listed for this step.

[Further reactions]
  5-Methyltetrahydrofolate <=> Tetrahydrofolate. 5-Methyltetrahydrofolate + L-Homocysteine <=> Tetrahydrofolate + L-Methionine (R00946, EC 2.1.1.13). Catalysed by 5-methyltetrahydrofolate--homocysteine methyltransferase: metH (ERS451415_00509).
  Tetrahydrofolate <=> 5,10-Methylenetetrahydrofolate. [Protein]-S8-aminomethyldihydrolipoyllysine + Tetrahydrofolate <=> Dihydrolipoylprotein + 5,10-Methylenetetrahydrofolate + Ammonia (R04125, EC 2.1.2.10). Catalysed by glycine cleavage system T protein (aminomethyltransferase): gcvT (ERS451415_05420).
  5,10-Methylenetetrahydrofolate <=> Dihydrofolate. dUMP + 5,10-Methylenetetrahydrofolate <=> Dihydrofolate + dTMP (R02101, EC 2.1.1.45). Catalysed by thymidylate synthase: thyA (ERS451415_05404).
  Dihydrofolate <=> Tetrahydrofolate. Tetrahydrofolate + NAD+ <=> Dihydrofolate + NADH + H+ (R00936, EC 1.5.1.3). Catalysed by dihydrofolate reductase: dhfrIII (ERS451415_05406).
  Dihydrofolate <=> Tetrahydrofolate. Tetrahydrofolate + NADP+ <=> Dihydrofolate + NADPH + H+ (R00939, EC 1.5.1.3). Catalysed by dihydrofolate reductase: dhfrIII.
  5,10-Methylenetetrahydrofolate => 5-Methyltetrahydrofolate. 5-Methyltetrahydrofolate + NAD+ <=> 5,10-Methylenetetrahydrofolate + NADH + H+ (R07168, EC 1.5.1.54). Catalysed by methylenetetrahydrofolate reductase (NADH): ERS451415_03372, metF (ERS451415_05974).
  5,10-Methenyltetrahydrofolate => Folinic acid. Folinic acid <=> 5,10-Methenyltetrahydrofolate + H2O (R02300, EC 2.1.2.10). Catalysed by glycine cleavage system T protein (aminomethyltransferase): gcvT.
  Folinic acid => 5,10-Methenyltetrahydrofolate. ATP + Folinic acid + H+ <=> ADP + Orthophosphate + 5,10-Methenyltetrahydrofolate (R02301, EC 6.3.3.2). Catalysed by 5-formyltetrahydrofolate cyclo-ligase: ERS451415_05968.
  5,10-Methenyltetrahydrofolate => Tetrahydrofolate. 5'-Phosphoribosylglycinamide + 5,10-Methenyltetrahydrofolate + H2O <=> 5'-Phosphoribosyl-N-formylglycinamide + Tetrahydrofolate (R04326, EC 2.1.2.2). Catalysed by phosphoribosylglycinamide formyltransferase 1: purN (ERS451415_03878).
  10-Formyltetrahydrofolate => Tetrahydrofolate. 10-Formyltetrahydrofolate + H2O <=> Formate + Tetrahydrofolate (R00944, EC 3.5.1.10). Catalysed by formyltetrahydrofolate deformylase: purU (ERS451415_00934).
  10-Formyltetrahydrofolate => Tetrahydrofolate. L-Methionyl-tRNA + 10-Formyltetrahydrofolate <=> Tetrahydrofolate + N-Formylmethionyl-tRNA (R03940, EC 2.1.2.9). Catalysed by methionyl-tRNA formyltransferase: fmt (ERS451415_05865).
  10-Formyltetrahydrofolate <=> Tetrahydrofolate. 10-Formyltetrahydrofolate + 5'-Phosphoribosylglycinamide <=> Tetrahydrofolate + 5'-Phosphoribosyl-N-formylglycinamide (R04325, EC 2.1.2.2). Catalysed by phosphoribosylglycinamide formyltransferase 1: purN.
  10-Formyltetrahydrofolate <=> Tetrahydrofolate. 10-Formyltetrahydrofolate + 1-(5'-Phosphoribosyl)-5-amino-4-imidazolecarboxamide <=> Tetrahydrofolate + 1-(5'-Phosphoribosyl)-5-formamido-4-imidazolecarboxamide (R04560, EC 2.1.2.3). Catalysed by phosphoribosylaminoimidazolecarboxamide formyltransferase / IMP cyclohydrolase: purH (ERS451415_01011).
  Folate => Tetrahydrofolate. Tetrahydrofolate + 2 NAD+ <=> Folate + 2 NADH + 2 H+ (R00937, EC 1.5.1.3). Catalysed by dihydrofolate reductase: dhfrIII.
  Folate => Tetrahydrofolate. Tetrahydrofolate + 2 NADP+ <=> Folate + 2 NADPH + 2 H+ (R00940, EC 1.5.1.3). Catalysed by dihydrofolate reductase: dhfrIII.
  Folate <=> Dihydrofolate. Dihydrofolate + NAD+ <=> Folate + NADH + H+ (R02235, EC 1.5.1.3). Catalysed by dihydrofolate reductase: dhfrIII.
  Folate <=> Dihydrofolate. Dihydrofolate + NADP+ <=> Folate + NADPH + H+ (R02236, EC 1.5.1.3). Catalysed by dihydrofolate reductase: dhfrIII.

The pathway described above: One carbon pool by folate - Achromobacter xylosoxidans NCTC10807
KEGG pathway axx00670
Class: Metabolism > Metabolism of cofactors and vitamins

[Modules complete in this genome]
  Methionine degradation (M00035)
  Glycine cleavage system (M00621)
